Transport, Outer Membrane in Brevibacterium casei S18
Subsystem of EMBL GEMs Brevibacterium casei S18, a genome-scale metabolic model of Brevibacterium casei S18. It holds 10 reactions.
The model file names no subsystems; reactions are grouped by the subsystem or pathway that their identifiers have in BiGG, VMH, KEGG or MetaCyc, so a group may be only a fragment of its pathway.

- 3-Oxoadipate [extracellular space] <=> 3-Oxoadipate [periplasm]. 3OXOADPt LPAREN ex RPAREN, no gene assigned.
- Arsenate [extracellular space] <=> Arsenate [periplasm]. Arsenate transporter (extracellular to periplasm), no gene assigned.
- Benzaldehyde [periplasm] <=> Benzaldehyde [extracellular space]. Benzaldehyde transport via diffusion (Extra-organism to periplasm), no gene assigned.
- Benzoate [extracellular space] <=> Benzoate [periplasm]. Benzoate transport via diffusion (extracellular to periplasm), no gene assigned.
- Dodecanoate (n-C12:0) [extracellular space] => Dodecanoate (n-C12:0) [periplasm]. Fatty acid (dodecanoate) transport via facilitated irreversible diffusion (extracellular to periplasm), no gene assigned.
- Fe-enterobactin [extracellular space] + H+ [periplasm] => H+ [cytosol] + Fe-enterobactin [periplasm]. Fe-enterobactin transport via ton system (extracellular), no gene assigned.
- 4-Hydroxyphenylacetate [extracellular space] <=> 4-Hydroxyphenylacetate [periplasm]. 4-hydroxyphenylacetate transport via diffusion (extracellular to periplasm), no gene assigned.
- Protoheme [periplasm] => Protoheme [extracellular space]. Protoheme transport irreversible out via diffusion (periplasm to extracellular), no gene assigned.
- H+ [periplasm] + Salmochelin-S4-Fe-III [extracellular space] => H+ [cytosol] + Salmochelin-S4-Fe-III [periplasm]. Salmochelin S4 Fe III transport via ton system extracellular, no gene assigned.
- Tetradecanoate (n-C14:0) [extracellular space] => Tetradecanoate (n-C14:0) [periplasm]. Tetradecanoate transport via facilitated irreversible diffusion (extracellular to periplasm), no gene assigned.